One subsystem of Path2Models BMID000000141183, a genome-scale metabolic model of Francisella sp. (strain TX077308): 7 reactions and 8 genes.
The model assigns no subsystems; reactions are grouped by the KEGG pathway of their KEGG reaction, so a group may be only a fragment of its pathway. Arrows are two-way because the pipeline did not curate directions.

1. Succinate-semialdehyde:NADP+ oxidoreductase, EC 1.2.1.16, 1.2.1.79
   2 H(+) + succinate(2-) + NADPH ⇌ 4-oxobutanoate + H2O + NADP(+)  (intracellular)
   Genes: F7308_0117 or MetaCyc_GHZ6_117_MONOMER
   KEGG R00714

2. Succinate-semialdehyde:NAD+ oxidoreductase, EC 1.2.1.16, 1.2.1.24
   2 H(+) + NADH(2-) + succinate(2-) ⇌ 4-oxobutanoate + H2O + NAD(+)  (intracellular)
   Genes: F7308_0117
   KEGG R00713

3. 3,4-dihydroxyphenylethyleneglycol:NAD+ oxidoreductase, EC 1.1.1.1
   3,4-dihydroxyphenylethyleneglycol + NAD(+) ⇌ H(+) + NADH(2-) + 3,4-dihydroxymandelaldehyde  (intracellular)
   Genes: F7308_0423 or MetaCyc_GHZ6_390_MONOMER
   KEGG R04880

4. 4-Hydroxyphenylethanol:NAD+ oxidoreductase, EC 1.1.1.1, 1.1.1.90
   H(+) + NADH(2-) + (4-hydroxyphenyl)acetaldehyde ⇌ 2-(4-hydroxyphenyl)ethanol + NAD(+)  (intracellular)
   Genes: MetaCyc_GHZ6_390_MONOMER
   KEGG R04304

5. L-tyrosine:2-oxoglutarate aminotransferase, EC 2.6.1.1, 2.6.1.5, 2.6.1.57, 2.6.1.9
   2-oxoglutarate + L-tyrosine zwitterion ⇌ 3-(4-hydroxyphenyl)pyruvate + L-glutamate  (intracellular)
   Genes: F7308_0424 or F7308_1226 or F7308_1871 or F7308_1179
   KEGG R00734

6. L-Tyrosine:oxygen oxidoreductase (deaminating), EC 1.4.3.2
   H(+) + H2O + dioxygen + L-tyrosine zwitterion ⇌ H(+) + NH4(+) + 3-(4-hydroxyphenyl)pyruvate + hydrogen peroxide  (intracellular)
   Genes: F7308_0424 or F7308_1179 or F7308_1226 or F7308_1871
   KEGG R00729

7. L-tyrosine:pyruvate aminotransferase, EC 2.6.1.58
   pyruvate + L-tyrosine zwitterion ⇌ 3-(4-hydroxyphenyl)pyruvate + L-alanine zwitterion  (intracellular)
   Genes: F7308_0424 or F7308_1179 or F7308_1226 or F7308_1871
   KEGG R09254

Subsystem: Tyrosine metabolism